Gut microbiome atlas model msp_0207: Valine, leucine and isoleucine degradation
Organism: [Roseburia] sp. CAG:380 (metagenomic species pangenome msp_0207)
6 reactions.
The model file names no subsystems; reactions are grouped by the subsystem or pathway that their identifiers have in BiGG, VMH, KEGG or MetaCyc, so a group may be only a fragment of its pathway.

- 2-Oxoglutarate + L-Leucine ⇌ L-Glutamate + 4MOP in the cytosol. L-Leucine:2-oxoglutarate aminotransferase (EC 2.6.1.42, 2.6.1.6, 2.6.1.67), no gene assigned.
- 2-Oxoglutarate + L-Valine ⇌ L-Glutamate + 3-Methyl-2-oxobutanoate in the cytosol. L-Valine:2-oxoglutarate aminotransferase (EC 2.6.1.42, 2.6.1.6), no gene assigned.
- 2-Oxoglutarate + L-Isoleucine ⇌ L-Glutamate + 3MOP in the cytosol. L-Isoleucine:2-oxoglutarate aminotransferase (EC 2.6.1.42), no gene assigned.
- 2-Oxoglutarate + L-3-Amino-isobutyrate ⇌ L-Glutamate + 3-Oxo-2-methylpropanoate in the cytosol. L-3-Amino-isobutanoate:2-oxoglutarate aminotransferase (EC 2.6.1.22), no gene assigned.
- ATP + Propionyl-CoA + H2CO3 → ADP + Phosphate + H+ + D-methylmalonyl-CoA in the cytosol. Propanoyl-CoA:carbon-dioxide ligase (ADP-forming) (EC 6.4.1.3), no gene assigned.
- FADH2 + Dimethylacryloyl-CoA → FAD + Isovaleryl-CoA in the cytosol. 3-Methylbutanoyl-CoA:(acceptor) 2,3-oxidoreductase (EC 1.3.99.3, 1.3.99.10), no gene assigned.